One subsystem of S2_minglc_871_04-11-2021 (andreas-wagner-uzh/community-assembly-2022), a genome-scale metabolic model of an organism or community that the file does not name: 5 reactions.
The model file names no subsystems; reactions are grouped by the subsystem or pathway that their identifiers have in BiGG, VMH, KEGG or MetaCyc, so a group may be only a fragment of its pathway.

1. rxn02751
   H2O + Citraconate → D-erythro-3-Methylmalate  (cytosol)

2. rxn00735
   NAD + D-erythro-3-Methylmalate → NADH + CO2 + H+ + 2-Oxobutyrate  (cytosol)

3. (S)-2-Acetolactate methylmutase
   alac-S ⇌ 2-Oxo-3-hydroxyisovalerate  (cytosol)

4. (R)-2,3-Dihydroxy-3-methylpentanoate:NADP+ oxidoreductase
   NADP + 23dhmp ⇌ NADPH + H+ + (R)-3-Hydroxy-3-methyl-2-oxopentanoate  (cytosol)

5. (S)-2-Aceto-2-hydroxybutanoate:NADP+ oxidoreductase (isomerizing)
   2ahbut ⇌ (R)-3-Hydroxy-3-methyl-2-oxopentanoate  (cytosol)

Subsystem: Valine, leucine and isoleucine biosynthesis